AGORA2 Klebsiella pneumoniae subsp pneumoniae ST512 K30BO: Inositol phosphate metabolism
Organism: Klebsiella pneumoniae subsp pneumoniae ST512 K30BO
17 reactions and 20 genes.
Reactions are grouped by the subsystem they have in other AGORA2 strains.

1. 1-Phosphatidyl-1D-Myo-Inositol-3, 4-Bisphosphate 4-Phosphohydrolase, EC 3.1.3.66
   H2O + 1-phosphatidyl-1D-myo-inositol 3,4-bisphosphate(5-) -> 1-phosphatidyl-1D-myo-inositol 3-phosphate(3-) + phosphate  (cytoplasm)
   Genes: BN18_RS13465
   Rhea 17196; KEGG R07299

2. Phosphatidylinositol-3, 4, 5-Trisphosphate 3-Phosphatase, EC 3.1.3.67
   H2O + 1-phosphatidyl-1D-myo-inositol 3,4-bisphosphate(5-) -> 1-phosphatidyl-1D-myo-inositol 4-phosphate(3-) + phosphate  (cytoplasm)
   Genes: WP_004140335.1

3. ATP:1-phosphatidyl-1D-myo-inositol-4-phosphate 5-phosphotransferase
   ATP + 1-phosphatidyl-1D-myo-inositol 4-phosphate(3-) <-> ADP + H+ + phosphatidylinositol 4,5-bisphosphate  (cytoplasm)
   Genes: WP_002920267.1

4. Inositol-1, 3-Bisphosphate 3-Phosphatase, EC 3.1.3.64
   H2O + 1D-myo-Inositol 1,3-bisphosphate -> 1D-myo-inositol 1-phosphate(2-) + phosphate  (cytoplasm)
   Genes: WP_004140335.1
   MetaNetX MNXR101563

5. Myo-Inositol 1-Phosphatase, EC 3.1.3.25
   H2O + 1D-myo-inositol 1-phosphate(2-) -> myo-inositol + phosphate  (cytoplasm)
   Genes: BN18_RS27995 or BN18_RS00835 or BN18_RS20290
   Rhea 27673; KEGG R01185; MetaNetX MNXR101570

6. inositol 2 dehydrogenase, EC 1.1.1.18
   myo-inositol + NAD+ -> 2-Inosose + H+ + NADH  (cytoplasm)
   Genes: BN18_RS10855 or BN18_RS10845
   MetaNetX MNXR3109

7. 2-Inosose dehydratase, EC 4.2.1.44
   2-Inosose -> D-2,3-Diketo 4-deoxy-epi-inositol + H2O  (cytoplasm)
   Genes: BN18_RS10860 or BN18_RS04790 or BN18_RS23695
   MetaNetX MNXR73960

8. D-2,3-Diketo 4-deoxy-epi-inositol dehydratase, EC 3.7.1
   D-2,3-Diketo 4-deoxy-epi-inositol + H2O -> 2-deoxy-5-keto-D-gluconic acid + H+  (cytoplasm)
   MetaNetX MNXR87216

9. 5-deoxy-glucuronate isomerase (EC 5.3.1.-), EC 5.3.1.30
   5-Deoxy glucuronic acid <-> 2-deoxy-5-keto-D-gluconic acid  (cytoplasm)
   Genes: BN18_RS04810 or WP_002886959.1
   MetaNetX MNXR18179

10. 2-Deoxy-5-Keto-D-gluconate kinase, EC 2.7.1.92
   ATP + 2-deoxy-5-keto-D-gluconic acid -> ADP + 6-phosphonato-5-dehydro-2-deoxy-D-gluconate(3-) + H+  (cytoplasm)
   Genes: (BN18_RS04810 or WP_002886959.1) and BN18_RS27465
   MetaNetX MNXR8291

11. 2-Deoxy-5-keto-D-gluconate 6-phosphate aldolase, EC 4.1.2.29
   6-phosphonato-5-dehydro-2-deoxy-D-gluconate(3-) -> Dihydroxyacetone phosphate + 3-oxopropanoate  (cytoplasm)
   MetaNetX MNXR7164

12. D-2,3-Dikety 4-deoxy-epi-inisitol dehydratase, EC 3.7.1.22
   D-2,3-Diketo 4-deoxy-epi-inositol + H2O -> 5-Deoxy glucuronic acid + H+  (cytoplasm)
   Genes: BN18_RS09625
   MetaNetX MNXR75503

13. Inositol-1, 4, 5-Trisphosphate 3-Kinase
   ATP + 1D-myo-inositol 1,4,5-trisphosphate(6-) -> ADP + H+ + 1D-myo-inositol 1,3,4,5-tetrakisphosphate(8-)  (cytoplasm)
   Genes: BN18_RS10305 or WP_002898174.1
   MetaNetX MNXR101564

14. Inositol-3, 4-Bisphosphate 4-Phosphatase, EC 3.1.3.66
   H2O + 1D-myo-Inositol 3,4-bisphosphate -> 1D-myo-inositol 3-phosphate(2-) + phosphate  (cytoplasm)
   Genes: BN18_RS13465
   MetaNetX MNXR100776

15. Myo-Inositol 3-Phosphatase, EC 3.1.3.25
   H2O + 1D-myo-inositol 3-phosphate(2-) -> myo-inositol + phosphate  (cytoplasm)
   Genes: BN18_RS27995 or BN18_RS00835 or BN18_RS20290
   Rhea 30742; KEGG R01187; MetaNetX MNXR101574

16. Myo-Inositol 4-Phosphatase, EC 3.1.3.25
   H2O + 1D-myo-inositol 4-phosphate(2-) -> myo-inositol + phosphate  (cytoplasm)
   Genes: BN18_RS20290 or BN18_RS00835 or BN18_RS27995
   Rhea 30738; KEGG R01186; MetaNetX MNXR101579

17. myo-Inositol-hexakisphosphate 6-phosphohydrolase
   H2O + myo-inositol hexakisphosphate(12-) <-> myo-inositol 1,3,4,5,6-pentakisphosphate(10-) + phosphate  (cytoplasm)
   Genes: BN18_RS02285 or WP_002887797.1 or BN18_RS01965